Purine metabolism in Vreelandella stevensii S18214
Subsystem of 1177117.3 (emmamglass/ProbioticsAndWomensHealth), a genome-scale metabolic model of Vreelandella stevensii S18214. It holds 80 reactions and 123 genes.
The model file names no subsystems; reactions are grouped by the subsystem or pathway that their identifiers have in BiGG, VMH, KEGG or MetaCyc, so a group may be only a fragment of its pathway.
The model names genes by KEGG entries, such as hhh:CLM76_16585. These are probably homologs, not this organism's own genes.

- GDP + trdrd <=> dGDP + H2O + trdox in the cytosol. 2'-Deoxyguanosine 5'-diphosphate:oxidized-thioredoxin (EC 1.17.4.1), encoded by hhh:CLM76_16585 or pzi:CWO85_01355 or hhh:CLM76_16590.
- ATP + H+ + dGMP <=> ADP + dGDP in the cytosol. Dgmp Phosphotransferase (EC 2.7.4.12, 2.7.4.8), encoded by hhh:CLM76_05960.
- Phosphoenolpyruvate + H+ + dGDP <=> Pyruvate + dGTP in the cytosol. dATP:pyruvate O2-phosphotransferase (EC 2.7.1.40), encoded by hhh:CLM76_13360 or maq:Maqu_3252 or hhh:CLM76_02015.
- GDP + Phosphoenolpyruvate + H+ <=> Pyruvate + GTP in the cytosol. GTP:pyruvate 2-O-phosphotransferase (EC 2.7.1.40), encoded by hhh:CLM76_13360 or maq:Maqu_3252 or hhh:CLM76_02015.
- Phosphoenolpyruvate + H+ + dADP <=> dATP + Pyruvate in the cytosol. dATP:pyruvate 2-O-phosphotransferase (EC 2.7.1.40), encoded by hhh:CLM76_13360 or maq:Maqu_3252 or hhh:CLM76_02015.
- ATP + dADP <=> ADP + dATP in the cytosol. Dadp Phosphotransferase (EC 2.7.4.6), encoded by hhh:CLM76_09120.
- dGTP + H2O <=> Triphosphate + Deoxyguanosine + H+ in the cytosol. dGTP triphosphohydrolase (EC 3.1.5.1), encoded by hhh:CLM76_05160.
- H2O + dGTP => PPi + 2 H+ + dGMP in the cytosol. 2'-Deoxyguanosine 5'-triphosphate diphosphohydrolase (EC 3.6.1.-, 3.6.1.19), encoded by hhh:CLM76_05445 or cst:CLOST_0588.
- dGMP + H2O => Deoxyguanosine + Phosphate in the cytosol. 2'-Deoxyguanosine 5'-monophosphate phosphohydrolase (EC 3.1.3.5), encoded by hhh:CLM76_14095 or hhh:CLM76_17985 or hip:CGSHiEE_04680 or plab:C6361_35820 or mdv:C5Q96_06450 or hhh:CLM76_01555 or hhh:CLM76_04055 or bih:BIP78_1623.
- ATP + dGDP <=> ADP + dGTP in the cytosol. Dgdp Phosphotransferase (EC 2.7.4.6), encoded by hhh:CLM76_09120.
- ADP + trdrd <=> dADP + H2O + trdox in the cytosol. 2'-Deoxyadenosine 5'-diphosphate:oxidized-thioredoxin (EC 1.17.4.1), encoded by hhh:CLM76_16585 or pzi:CWO85_01355 or hhh:CLM76_16590.
- ATP + H+ + dAMP <=> ADP + dADP in the cytosol. Atp:Damp Phosphotransferase (EC 2.7.4.11, 2.7.4.3), encoded by hhh:CLM76_02370.
- APS + ATP => Sulfate + AppppA + H+ in the cytosol. APS:ATP adenylyltransferase (EC 2.7.7.53), encoded by mets:DK389_12320.
- H2O + AppppA <=> 2 ADP in the cytosol. Bis(5'-Nucleosyl)-Tetraphosphatase (Symmetrical) (EC 3.6.1.41), encoded by bli:BL05112 or hhh:CLM76_01470.
- ATP + ADP => Phosphate + H+ + AppppA in the cytosol. ADP:ATP adenylyltransferase (EC 2.7.7.53), encoded by mets:DK389_12320.
- (S)-(+)-allantoin + H2O => Allantoate + H+ in the cytosol. Allantoinase (EC 3.5.2.5), encoded by hhh:CLM76_02060 or ham:HALO3994 or hhh:CLM76_08845.
- H2O + AMP => Adenosine + Phosphate in the cytosol. 5'-Nucleotidase (EC 3.1.3.5), encoded by hhh:CLM76_14095 or hhh:CLM76_17985 or hip:CGSHiEE_04680 or plab:C6361_35820 or mdv:C5Q96_06450 or hhh:CLM76_01555 or hhh:CLM76_04055 or bih:BIP78_1623.
- Phosphate + Adenosine <=> Adenine + Ribose 1-phosphate in the cytosol. Purine Nucleoside Phosphorylase (EC 2.4.2.1), encoded by hhh:CLM76_10740.
- PRPP + Adenine => PPi + AMP + H+ in the cytosol. ADENPRIBOSYLTRAN-RXN (EC 2.4.2.7, 2.4.2.8), encoded by hhh:CLM76_14450 or hhh:CLM76_14375 or syf:Synpcc7942_2454.
- H2O + H+ + Adenine <=> NH3 + HYXN in the cytosol. Adenine aminohydrolase (EC 3.5.4.2), encoded by acin:CBP34_04590 or hhh:CLM76_14590.
- HYXN + H2O + NAD <=> NADH + H+ + XAN in the cytosol. Hypoxanthine:Nad+ Oxidoreductase (EC 1.17.1.4), encoded by azl:AZL_c04690 or hhh:CLM76_14635 or hhh:CLM76_14640.
- H2O + NAD + XAN <=> Urate + NADH + H+ in the cytosol. Xanthine Dehydrogenase (EC 1.1.1.204, 1.17.1.4), encoded by azl:AZL_c04690 or hhh:CLM76_14635 or hhh:CLM76_14640.
- NADH + O2 + H+ + Urate => H2O + NAD + 5-Hydroxyisourate in the cytosol. Urate,Nadh:Oxygen Oxidoreductase (5-Hydroxyisourate Forming) (EC 1.14.13.113), encoded by hhh:CLM76_11010 or kgy:EHF36_08190.
- 5-Hydroxyisourate + H2O <=> 5-Hydroxy-2-oxo-4-ureido-2,5-dihydro-1H-imidazole-5-carboxylate + H+ in the cytosol. Hydroxyisourate Hydrolase (EC 3.5.2.17), encoded by hhh:CLM76_02110.
- H+ + 5-Hydroxy-2-oxo-4-ureido-2,5-dihydro-1H-imidazole-5-carboxylate => Allantoin + CO2 in the cytosol. Allantoin Synthetase (EC 4.1.1.-), encoded by hhh:CLM76_02115.
- Allantoin <=> (R)-Allantoin in the cytosol. (S)(+)-Allantoin racemase (EC 5.1.99.3), encoded by hhh:CLM76_16055 or hhh:CLM76_02065.
- PRPP + XAN => PPi + H+ + XMP in the cytosol. Xmp:Pyrophosphate Phosphoribosyltransferase (EC 2.4.2.22, 2.4.2.8), encoded by hhh:CLM76_14450 or hhh:CLM76_14380.
- XMP + H2O => Xanthosine + Phosphate in the cytosol. Xanthosine 5'-Phosphate Phosphohydrolase (EC 3.1.3.5), encoded by hhh:CLM76_14095 or hhh:CLM76_17985 or hip:CGSHiEE_04680 or plab:C6361_35820 or mdv:C5Q96_06450 or hhh:CLM76_01555 or hhh:CLM76_04055 or bih:BIP78_1623.
- ATP + NH3 + XMP => PPi + AMP + 3 H+ + GMP in the cytosol. Gmp Synthetase (EC 6.3.4.1, 6.3.5.2), encoded by asip:AQUSIP_23170 or hhh:CLM76_10135 or hhh:CLM76_10640.
- GMP + H2O <=> Guanosine + Phosphate in the cytosol. 5'-AMP nucleotidase (EC 3.1.3.5), encoded by hhh:CLM76_14095 or hhh:CLM76_17985 or hip:CGSHiEE_04680 or plab:C6361_35820 or mdv:C5Q96_06450 or hhh:CLM76_01555 or hhh:CLM76_04055 or bih:BIP78_1623.
- ATP + H+ + GMP <=> ADP + GDP in the cytosol. Guanylate Kinase (EC 2.7.4.8), encoded by hhh:CLM76_05960.
- H2O + ATP + L-Glutamine + XMP => PPi + AMP + L-Glutamate + 3 H+ + GMP in the cytosol. GMP synthase (EC 6.3.5.2), encoded by asip:AQUSIP_23170 or hhh:CLM76_10135 or hhh:CLM76_10640.
- H2O + NAD + IMP <=> NADH + H+ + XMP in the cytosol. IMP dehydrogenase (EC 1.1.1.205), encoded by hhh:CLM76_10130 or dun:FDZ78_11350.
- XAN + Ribose 1-phosphate => Phosphate + Xanthosine in the cytosol. Xanthosine:Orthophosphate Ribosyltransferase (EC 2.4.2.-, 2.4.2.1), encoded by hhh:CLM76_10740.
- PRPP + HYXN => PPi + H+ + IMP in the cytosol. Hypoxanthine Phosphoribosyltransferase (EC 2.4.2.8), encoded by hhh:CLM76_14450.
- IMP + H2O <=> Inosine + Phosphate in the cytosol. 5'-AMP nucleotidase (EC 3.1.3.5, 3.1.3.99), encoded by hhh:CLM76_14095 or hhh:CLM76_17985 or hip:CGSHiEE_04680 or plab:C6361_35820 or mdv:C5Q96_06450 or hhh:CLM76_01555 or hhh:CLM76_04055 or bih:BIP78_1623.
- GTP + L-Aspartate + IMP => Phosphate + GDP + 2 H+ + Adenylosuccinate in the cytosol. ADENYLOSUCCINATE-SYNTHASE-RXN (EC 6.3.4.4), encoded by hhh:CLM76_17200.
- Adenylosuccinate <=> AMP + Fumarate in the cytosol. 6-N-(1,2-dicarboxyethyl)AMP AMP-lyase (EC 4.3.2.2), encoded by bhm:D558_2621 or psts:E05_36400 or hhh:CLM76_11790.
- SAICAR <=> Fumarate + AICAR in the cytosol. 6-N-(1,2-Dicarboxyethyl)Amp Amp-Lyase (EC 4.3.2.2), encoded by bhm:D558_2621 or psts:E05_36400 or hhh:CLM76_11790.
- 10-Formyltetrahydrofolate + AICAR <=> FAICAR + Tetrahydrofolate in the cytosol. 10-Formyltetrahydrofolate:5'-phosphoribosyl-5-amino-4- (EC 2.1.2.3), encoded by hhh:CLM76_15910.
- 10-Formyltetrahydrofolate + GAR <=> H+ + Tetrahydrofolate + N-Formyl-GAR in the cytosol. Phosphoribosylglycinamide Formyltransferase (EC 2.1.2.2), encoded by hhh:CLM76_14300.
- N-Formyl-GAR + H2O + ATP + L-Glutamine => 5'-Phosphoribosylformylglycinamidine + ADP + Phosphate + L-Glutamate + H+ in the cytosol. Phosphoribosylformylglycinamidine Synthase (EC 6.3.5.3), encoded by hhh:CLM76_02475 or hco:LOKO_01542.
- FAICAR => H2O + IMP in the cytosol. IMP 1,2-hydrolase (decyclizing) (EC 2.1.2.3, 3.5.4.10), encoded by hhh:CLM76_15910.
- HYXN + Ribose 1-phosphate => Phosphate + Inosine in the cytosol. Inosine:Phosphate Alpha-D-Ribosyltransferase (EC 2.4.2.1, 2.4.2.15), encoded by hhh:CLM76_10740.
- HYXN + deoxyribose-1-phosphate => Deoxyinosine + Phosphate in the cytosol. Deoxyinosine:orthophosphate ribosyltransferase (EC 2.4.2.1, 2.4.2.4), encoded by hhh:CLM76_10740.
- H2O + AMP <=> alpha-D-Ribose 5-phosphate + Adenine in the cytosol. Amp Phosphoribohydrolase (EC 3.2.2.4), encoded by hhh:CLM76_15615.
- Adenine + deoxyribose-1-phosphate => Phosphate + Deoxyadenosine in the cytosol. Deoxyadenosine:orthophosphate ribosyltransferase (EC 2.4.2.1), encoded by hhh:CLM76_10740.
- Guanine + Ribose 1-phosphate => Phosphate + Guanosine in the cytosol. Purine Nucleoside Phosphorylase (EC 2.4.2.1, 2.4.2.15), encoded by hhh:CLM76_10740.
- dAMP + H2O => Deoxyadenosine + Phosphate in the cytosol. 2'-Deoxyadenosine 5'-monophosphate phosphohydrolase (EC 3.1.3.5), encoded by hhh:CLM76_14095 or hhh:CLM76_17985 or hip:CGSHiEE_04680 or plab:C6361_35820 or mdv:C5Q96_06450 or hhh:CLM76_01555 or hhh:CLM76_04055 or bih:BIP78_1623.
- 5'-Phosphoribosyl-4-carboxy-5-aminoimidazole => 5-phosphoribosyl-5-carboxyaminoimidazole + H+ in the cytosol. 5-carboxyamino-1-(5-phospho-D-ribosyl)imidazole carboxymutase (EC 5.4.99.18), encoded by hhh:CLM76_00380.
- ATP => PPi + cAMP + H+ in the cytosol. Adenylate Cyclase, Nucleus (EC 4.6.1.1), encoded by rlg:Rleg_1960 or lch:Lcho_0045 or rhl:LPU83_pLPU83d0820 or same:SAMCFNEI73_pA0217 or aba:Acid345_2395 or rhoz:GXP67_25455 or bof:FQV39_14950 or emx:FKV68_21460 or oxy:HCG48_07820 or lej:ETW24_02810 or rga:RGR602_CH00817 or pgd:Gal_03421 or ter:Tery_3412 or oxy:HCG48_15465 or lic:LIC_13072 or mic:Mic7113_1153 or sulr:B649_05835 or dpr:Despr_0723 or ead:OV14_3557 or len:LEP3755_10520 or oac:Oscil6304_5106.
- H2O + cAMP => AMP + H+ in the cytosol. Adenosine 3',5'-Phosphate 5'-Nucleotidohydrolase, Nucleus (EC 3.1.4.17, 3.1.4.53), encoded by hhh:CLM76_17455 or ccoh:SAMEA4530647_0482.
- GTP => cGMP + PPi + H+ in the cytosol. Guanylate Cyclase, Nucleus (EC 4.6.1.1, 4.6.1.2), encoded by rlg:Rleg_1960 or lch:Lcho_0045 or rhl:LPU83_pLPU83d0820 or same:SAMCFNEI73_pA0217 or aba:Acid345_2395 or rhoz:GXP67_25455 or bof:FQV39_14950 or emx:FKV68_21460 or oxy:HCG48_07820 or lej:ETW24_02810 or rga:RGR602_CH00817 or pgd:Gal_03421 or ter:Tery_3412 or oxy:HCG48_15465 or lic:LIC_13072 or mic:Mic7113_1153 or sulr:B649_05835 or dpr:Despr_0723 or ead:OV14_3557 or len:LEP3755_10520 or oac:Oscil6304_5106.
- H2O + ATP => ADP + Phosphate + H+ in the cytosol. 3.6.4.9-RXN (EC 3.6.1.15, 3.6.1.3, 3.6.1.5), encoded by hhh:CLM76_16445 or mbak:MSBR3_1360 or cmq:B840_02390 or msd:MYSTI_07865 or rub:GBA63_18945 or gps:C427_1952 or hhh:CLM76_02275 or haxi:HAALTHF_07020n or smi:BN406_04081 or hmd:CTT34_02610 or agv:OJF2_60240 or hhh:CLM76_13295 or halo:BWR19_13665.
- H2O + GTP => PPi + 2 H+ + GMP in the cytosol. GTP diphosphohydrolase (diphosphate-forming) (EC 3.6.1.19, 3.6.1.8), encoded by hhh:CLM76_16445 or hhh:CLM76_05445 or cst:CLOST_0588.
- H2O + ATP => PPi + AMP + 2 H+ in the cytosol. ATP Pyrophosphatase (EC 3.6.1.8), encoded by hhh:CLM76_16445.
- ADPribose + H2O => AMP + 2 H+ + ribose-5-phosphate in the cytosol. Adp-Ribose Pyrophosphatase (EC 3.6.1.-, 3.6.1.13, 3.6.1.21), encoded by hhh:CLM76_17990 or azz:DEW08_29860 or hhh:CLM76_17465.
- Guanine + H2O + H+ => XAN + NH3 in the cytosol. Guanine Deaminase (EC 3.5.4.3), encoded by hhh:CLM76_14625.
- PRPP + Guanine => PPi + H+ + GMP in the cytosol. Diphosphate 5-Phospho-Alpha-D-Ribosyltransferase (EC 2.4.2.22, 2.4.2.7, 2.4.2.8), encoded by hhh:CLM76_14450 or hhh:CLM76_14380 or hhh:CLM76_14375 or syf:Synpcc7942_2454.
- ATP + GTP <=> AMP + 2 H+ + Guanosine 5'-triphosphate,3'-diphosphate in the cytosol. Gtp Diphosphokinase (EC 2.7.6.5), encoded by hhh:CLM76_05970 or hhh:CLM76_16450.
- Guanosine 5'-triphosphate,3'-diphosphate + H2O => Guanosine 3',5'-bis(diphosphate) + Phosphate + H+ in the cytosol. Guanosine-5'-Triphosphate,3'-Diphosphate Pyrophosphatase (EC 3.6.1.11, 3.6.1.40), encoded by tav:G4V39_10830 or hhh:CLM76_08585 or tid:Thein_0147 or cig:E7741_11400 or cthi:THC_1650.
- H2O + Guanosine 3',5'-bis(diphosphate) => PPi + GDP in the cytosol. Guanosine-3',5'-bis(diphosphate) 3'-pyrophosphohydrolase (EC 3.1.7.2), encoded by hhh:CLM76_05970.
- PPi + APS => ATP + Sulfate in the cytosol. Sulfate Adenylyltransferase (EC 2.7.7.4), encoded by mno:Mnod_1799 or mee:DA075_27050 or hhl:Halha_2370 or bbet:F8237_20105 or kqi:F1D05_05550 or hhh:CLM76_17450 or hhh:CLM76_17445 or gba:J421_6045 or anc:GBB76_10480 or pmob:HG718_01310.
- ATP + L-Aspartate + 5'-Phosphoribosyl-4-carboxy-5-aminoimidazole => ADP + Phosphate + 2 H+ + SAICAR in the cytosol. Phosphoribosylaminoimidazole-Succinocarboxamide Synthetase (EC 6.3.2.6), encoded by hhh:CLM76_02405.
- ATP + AMP + H+ <=> 2 ADP in the cytosol. Adenylokinase (EC 2.7.4.3), encoded by hhh:CLM76_02370.
- XTP + H2O => PPi + 2 H+ + XMP in the cytosol. XTP pyrophosphohydrolase (EC 3.6.1.-, 3.6.1.19, 3.6.1.66), encoded by hhh:CLM76_05445 or cst:CLOST_0588.
- H2O + L-Glutamine + PRPP => PPi + L-Glutamate + H+ + 5-Phosphoribosylamine in the cytosol. Glutamine Ribosylpyrophosphate 5-Phosphate Amidotransferase (EC 2.4.2.14), encoded by hhh:CLM76_14235 or mwo:MWSIV6_1018.
- 5-Phosphoribosylamine + ATP + Glycine => GAR + ADP + Phosphate + H+ in the cytosol. Phosphoribosylglycinamide Synthetase (EC 6.3.4.13), encoded by hhh:CLM76_00085.
- ATP + APS <=> ADP + 3-phosphoadenylylsulfate + H+ in the cytosol. Adenylylsulfate Kinase (EC 2.7.1.25), encoded by hhl:Halha_2370 or bbet:F8237_20105 or gba:J421_6045 or anc:GBB76_10480 or pmob:HG718_01310.
- AIR + ATP + H2CO3 => 5-phosphoribosyl-5-carboxyaminoimidazole + ADP + Phosphate + 2 H+ in the cytosol. 5-Amino-1-(5-Phospho-D-Ribosyl)Imidazole:Carbon-Dioxide Ligase (Adp-Forming) (EC 6.3.4.18), encoded by lrr:N134_00715 or hhh:CLM76_00375.
- IDP + ATP <=> ADP + ITP in the cytosol. ATP:IDP phosphotransferase (EC 2.7.4.6), encoded by hhh:CLM76_09120.
- ITP + H2O => PPi + 2 H+ + IMP in the cytosol. Inosine 5'-triphosphate pyrophosphohydrolase (EC 3.6.1.-, 3.6.1.19, 3.6.1.8), encoded by hhh:CLM76_16445 or hhh:CLM76_05445 or cst:CLOST_0588.
- =>. ATP:ADP phosphatransferase, encoded by hhh:CLM76_09120. Closed in the default model.
- ATP + GDP <=> ADP + GTP in the cytosol. Gdp Phosphotransferase (EC 2.7.4.6), encoded by hhh:CLM76_09120.
- dIDP + ATP <=> dITP + ADP in the cytosol. Atp:Didp Phosphotransferase (EC 2.7.4.6), encoded by hhh:CLM76_09120.
- dITP + H2O => dIMP + PPi + 2 H+ in the cytosol. 2'-Deoxyinosine-5'-triphosphate pyrophosphohydrolase (EC 3.6.1.-, 3.6.1.19), encoded by hhh:CLM76_05445 or cst:CLOST_0588.
- Guanine + deoxyribose-1-phosphate => Phosphate + Deoxyguanosine in the cytosol. Deoxyguanosine:orthophosphate ribosyltransferase (EC 2.4.2.1, 2.4.2.4), encoded by hhh:CLM76_10740.
- Ureidoglycine + H2O => NH3 + Ureidoglycolate in the cytosol. Ureidoglycine Aminohydrolase (EC 3.5.3.-, 3.5.3.26), encoded by hhh:CLM76_02025.
- Ureidoglycolate <=> Urea + Glyoxalate in the cytosol. Ureidoglycolase (EC 4.3.2.3), encoded by plul:FOB45_19490 or hhh:CLM76_02020.
- 5-Amino-4-imidazolecarboxyamide + PRPP => AICAR + PPi + H+ in the cytosol. 1-(5'-Phosphoribosyl)-5-Amino-4-Imidazolecarboxamide:Pyrophosphate Phosphoribosyltransferase (EC 2.4.2.7), encoded by hhh:CLM76_14375 or syf:Synpcc7942_2454.